Path2Models BMID000000140845: D-Glutamine and D-glutamate metabolism
Organism: Bartonella henselae (strain ATCC 49882 / Houston 1)
6 reactions and 7 genes.
The model assigns no subsystems; reactions are grouped by the KEGG pathway of their KEGG reaction, so a group may be only a fragment of its pathway. Arrows are two-way because the pipeline did not curate directions.

1. UDP-N-acetylmuramoyl-L-alanine:D-glutamate ligase(ADP-forming) (MNXR5205_i), EC 6.3.2.9
   H(+) + ADP + phosphate + UDP-N-acetylmuramoyl-L-alanyl-D-glutamate(4-) <=> UDP-N-acetylmuramoyl-L-alaninate(3-) + ATP + D-glutamate  (intracellular)
   Genes: BH11260

2. glutamate racemase (MNXR31606_i), EC 5.1.1.3
   L-glutamate <=> D-glutamate  (intracellular)
   Genes: BH08380

3. UDP-N-acetylmuramate:L-alanine ligase (ADP-forming) (MNXR55986_i), EC 6.3.2.8
   H(+) + UDP-N-acetylmuramoyl-L-alaninate(3-) + ADP + phosphate <=> ATP + L-alanine zwitterion + UDP-N-acetyl-alpha-D-muramate  (intracellular)
   Genes: BH11230

4. L-Glutamine amidohydrolase (MNXR32746_i), EC 1.4.1.13, 1.4.7.1, 3.5.1.2, 3.5.1.38, 4.3.3.6, 6.3.5.4, 6.3.5.5
   H2O + L-glutamine zwitterion <=> NH4(+) + L-glutamate  (intracellular)
   Genes: BH03890 or BH10160

5. L-glutamate:NAD+ oxidoreductase (deaminating) (MNXR32818_i), EC 1.4.1.2, 1.4.1.3, 1.4.1.4
   H2O + NAD(+) + L-glutamate <=> H(+) + NADH(2-) + NH4(+) + 2-oxoglutarate  (intracellular)
   Genes: BH16060 or BH11640

6. L-Glutamate:NADP+ oxidoreductase (deaminating) (MNXR33333_i), EC 1.4.1.13, 1.4.1.2, 1.4.1.3, 1.4.1.4
   H2O + NADP(+) + L-glutamate <=> H(+) + NH4(+) + 2-oxoglutarate + NADPH  (intracellular)
   Genes: BH11640 or BH16060